A KEGG organism pathway
Organism: Enterobacter sp. JJBC (Prokaryotes > Bacteria > Enterobacteria > Enterobacter)
Genes are placed on KEGG's reference pathway by orthology. The organism may not use every step.
Only part of this genome's gene assignments is listed here.

[Reaction sequence 1 (genes listed for only part of it)]
1. 5-Phospho-alpha-D-ribose 1-diphosphate + L-Glutamine => 5-Phosphoribosylamine. 5-Phosphoribosylamine + Diphosphate + L-Glutamate <=> L-Glutamine + 5-Phospho-alpha-D-ribose 1-diphosphate + H2O (R01072, EC 2.4.2.14). Catalysed by amidophosphoribosyltransferase: purF (RY075_16060).
2. 5-Phosphoribosylamine => 5'-Phosphoribosylglycinamide. Reaction R04144.
3. 5'-Phosphoribosylglycinamide => 5'-Phosphoribosyl-N-formylglycinamide. 10-Formyltetrahydrofolate + 5'-Phosphoribosylglycinamide <=> Tetrahydrofolate + 5'-Phosphoribosyl-N-formylglycinamide (R04325, EC 2.1.2.2). Catalysed by phosphoribosylglycinamide formyltransferase 1: purN (RY075_16590).
4. 5'-Phosphoribosyl-N-formylglycinamide => 2-(Formamido)-N1-(5'-phosphoribosyl)acetamidine. ATP + 5'-Phosphoribosyl-N-formylglycinamide + L-Glutamine + H2O <=> ADP + Orthophosphate + 2-(Formamido)-N1-(5'-phosphoribosyl)acetamidine + L-Glutamate (R04463, EC 6.3.5.3). Catalysed by phosphoribosylformylglycinamidine synthase: purL (RY075_16910).
5. 2-(Formamido)-N1-(5'-phosphoribosyl)acetamidine => Aminoimidazole ribotide. ATP + 2-(Formamido)-N1-(5'-phosphoribosyl)acetamidine <=> ADP + Orthophosphate + Aminoimidazole ribotide (R04208, EC 6.3.3.1). Catalysed by phosphoribosylformylglycinamidine cyclo-ligase: purM (RY075_16585).
6. Aminoimidazole ribotide => 5-Carboxyamino-1-(5-phospho-D-ribosyl)imidazole. ATP + Aminoimidazole ribotide + HCO3- <=> ADP + Orthophosphate + 5-Carboxyamino-1-(5-phospho-D-ribosyl)imidazole (R07404, EC 6.3.4.18). Catalysed by 5-(carboxyamino)imidazole ribonucleotide synthase: purK (RY075_05850).
7. 5-Carboxyamino-1-(5-phospho-D-ribosyl)imidazole <=> 1-(5-Phospho-D-ribosyl)-5-amino-4-imidazolecarboxylate. Reaction R07405.
8. 1-(5-Phospho-D-ribosyl)-5-amino-4-imidazolecarboxylate <=> 1-(5'-Phosphoribosyl)-5-amino-4-(N-succinocarboxamide)-imidazole. Reaction R04591.
9. 1-(5'-Phosphoribosyl)-5-amino-4-(N-succinocarboxamide)-imidazole <=> 1-(5'-Phosphoribosyl)-5-amino-4-imidazolecarboxamide. 1-(5'-Phosphoribosyl)-5-amino-4-(N-succinocarboxamide)-imidazole <=> Fumarate + 1-(5'-Phosphoribosyl)-5-amino-4-imidazolecarboxamide (R04559, EC 4.3.2.2). Catalysed by adenylosuccinate lyase: purB (RY075_08870).
10. 1-(5'-Phosphoribosyl)-5-amino-4-imidazolecarboxamide => 1-(5'-Phosphoribosyl)-5-formamido-4-imidazolecarboxamide. 10-Formyltetrahydrofolate + 1-(5'-Phosphoribosyl)-5-amino-4-imidazolecarboxamide <=> Tetrahydrofolate + 1-(5'-Phosphoribosyl)-5-formamido-4-imidazolecarboxamide (R04560, EC 2.1.2.3). Catalysed by phosphoribosylaminoimidazolecarboxamide formyltransferase / IMP cyclohydrolase: purH (RY075_01415).
11. 1-(5'-Phosphoribosyl)-5-formamido-4-imidazolecarboxamide <=> IMP. IMP + H2O <=> 1-(5'-Phosphoribosyl)-5-formamido-4-imidazolecarboxamide (R01127, EC 3.5.4.10). Catalysed by phosphoribosylaminoimidazolecarboxamide formyltransferase / IMP cyclohydrolase: purH.

[Reaction sequence 2 (genes listed for only part of it)]
1. IMP => N6-(1,2-Dicarboxyethyl)-AMP. Reaction R01135.
2. N6-(1,2-Dicarboxyethyl)-AMP => AMP. N6-(1,2-Dicarboxyethyl)-AMP <=> Fumarate + AMP (R01083, EC 4.3.2.2). Catalysed by adenylosuccinate lyase: purB.
3. AMP <=> ADP. Reaction R00127 or R00333.
4. ADP <=> ATP. ATP + NDP <=> ADP + Nucleoside triphosphate (R00331, EC 2.7.4.6). Catalysed by nucleoside-diphosphate kinase: ndk (RY075_16740).

[Reaction sequence 3]
1. ADP => dADP. dADP + Thioredoxin disulfide + H2O <=> Thioredoxin + ADP (R02017, EC 1.17.4.1). Catalysed by ribonucleoside-diphosphate reductase alpha chain: nrdA (RY075_15730), nrdE (RY075_17740).
2. dADP <=> dATP. ATP + dADP <=> ADP + dATP (R01137, EC 2.7.4.6). Catalysed by nucleoside-diphosphate kinase: ndk.
3. New starting compound: GDP => dGDP. dGDP + Thioredoxin disulfide + H2O <=> GDP + Thioredoxin (R02019, EC 1.17.4.1). Catalysed by ribonucleoside-diphosphate reductase alpha chain: nrdA, nrdE.
4. dGDP <=> dGTP. ATP + dGDP <=> ADP + dGTP (R01857, EC 2.7.4.6). Catalysed by nucleoside-diphosphate kinase: ndk.
5. New starting compound: CDP => dCDP. dCDP + Thioredoxin disulfide + H2O <=> Thioredoxin + CDP (R02024, EC 1.17.4.1). Catalysed by ribonucleoside-diphosphate reductase alpha chain: nrdA, nrdE.
6. dCDP => dCTP. ATP + dCDP <=> ADP + dCTP (R02326, EC 2.7.4.6). Catalysed by nucleoside-diphosphate kinase: ndk.
7. New starting compound: UDP => dUDP. dUDP + Thioredoxin disulfide + H2O <=> Thioredoxin + UDP (R02018, EC 1.17.4.1). Catalysed by ribonucleoside-diphosphate reductase alpha chain: nrdA, nrdE.
8. dUDP => dUTP. ATP + dUDP <=> ADP + dUTP (R02331, EC 2.7.4.6). Catalysed by nucleoside-diphosphate kinase: ndk.

[Reaction sequence 4 (genes listed for only part of it)]
1. AMP => IMP. Reaction R00181.
2. IMP => Inosine. IMP + H2O <=> Inosine + Orthophosphate (R01126, EC 3.1.3.5, 3.1.3.-). Catalysed by 5'-nucleotidase: nagD (RY075_06690); 5'/3'-nucleotidase: surE (RY075_18130); 5'-nucleotidase / UDP-sugar diphosphatase: ushA (RY075_05765); GMP/IMP 5'-nucleotidase: yrfG (RY075_21480).
3. From the substrate of step 1: AMP => Adenosine. AMP + H2O <=> Adenosine + Orthophosphate (R00183, EC 3.1.3.5). Catalysed by 5'-nucleotidase: nagD; 5'/3'-nucleotidase: surE; 5'-nucleotidase / UDP-sugar diphosphatase: ushA.
4. Adenosine => Inosine. Adenosine + H2O <=> Inosine + Ammonia (R01560, EC 3.5.4.4). Catalysed by adenosine deaminase: add (RY075_10215).
5. Inosine <=> Hypoxanthine. Inosine + Orthophosphate <=> Hypoxanthine + alpha-D-Ribose 1-phosphate (R01863, EC 2.4.2.1). Catalysed by purine-nucleoside phosphorylase: deoD (RY075_03805); purine/pyrimidine-nucleoside phosphorylase: ppnP (RY075_05265).
6. Hypoxanthine => Xanthine. Reaction R01768 or R01769.
7. Xanthine => Urate. Reaction R02103 or R02107.

[Reaction sequence 5 (genes listed for only part of it)]
1. IMP => Xanthosine 5'-phosphate. Reaction R01130.
2. Xanthosine 5'-phosphate => GMP. ATP + Xanthosine 5'-phosphate + Ammonia <=> AMP + Diphosphate + GMP (R01230, EC 6.3.5.2). Catalysed by GMP synthase (glutamine-hydrolysing): guaA (RY075_16670). Alternatively: ATP + Xanthosine 5'-phosphate + L-Glutamine + H2O <=> AMP + Diphosphate + GMP + L-Glutamate (R01231, EC 6.3.5.2). Catalysed by GMP synthase (glutamine-hydrolysing): guaA.
3. GMP <=> GDP. Reaction R00332.
4. GDP <=> GTP. ATP + GDP <=> ADP + GTP (R00330, EC 2.7.4.6). Catalysed by nucleoside-diphosphate kinase: ndk.

[Reaction sequence 6 (genes listed for only part of it)]
1. GMP => Guanosine. GMP + H2O <=> Guanosine + Orthophosphate (R01227, EC 3.1.3.5, 3.1.3.-). Catalysed by 5'-nucleotidase: nagD; 5'/3'-nucleotidase: surE; 5'-nucleotidase / UDP-sugar diphosphatase: ushA; GMP/IMP 5'-nucleotidase: yrfG.
2. Guanosine <=> Guanine. Guanosine + Orthophosphate <=> Guanine + alpha-D-Ribose 1-phosphate (R02147, EC 2.4.2.1). Catalysed by purine-nucleoside phosphorylase: deoD; purine/pyrimidine-nucleoside phosphorylase: ppnP.
3. Guanine => Xanthine. Reaction R01676.
4. Xanthine => Urate. Reaction R02103 or R02107.

[Further reactions]
- 5-Hydroxyisourate => 5-Hydroxy-2-oxo-4-ureido-2,5-dihydro-1H-imidazole-5-carboxylate. 5-Hydroxyisourate + H2O <=> 5-Hydroxy-2-oxo-4-ureido-2,5-dihydro-1H-imidazole-5-carboxylate (R06601, EC 3.5.2.17). Catalysed by 5-hydroxyisourate hydrolase: uraH (RY075_00470).
- D-Ribose 5-phosphate => 5-Phospho-alpha-D-ribose 1-diphosphate. ATP + D-Ribose 5-phosphate <=> AMP + 5-Phospho-alpha-D-ribose 1-diphosphate (R01049, EC 2.7.6.1). Catalysed by ribose-phosphate pyrophosphokinase: prs (RY075_13455).
- 1-(5'-Phosphoribosyl)-5-amino-4-imidazolecarboxamide <=> 5-Amino-4-imidazolecarboxyamide. 1-(5'-Phosphoribosyl)-5-amino-4-imidazolecarboxamide + Diphosphate <=> 5-Amino-4-imidazolecarboxyamide + 5-Phospho-alpha-D-ribose 1-diphosphate (R04378, EC 2.4.2.7). Catalysed by adenine phosphoribosyltransferase: apt (RY075_05715).
- AMP => Adenine. AMP + H2O <=> Adenine + D-Ribose 5-phosphate (R00182, EC 3.2.2.4). Catalysed by pyrimidine/purine-5'-nucleotide nucleosidase: ppnN (RY075_18315).
- Hypoxanthine => IMP. IMP + Diphosphate <=> Hypoxanthine + 5-Phospho-alpha-D-ribose 1-diphosphate (R01132, EC 2.4.2.8). Catalysed by hypoxanthine phosphoribosyltransferase: hpt (RY075_04445).
- Adenine <=> Deoxyadenosine. Deoxyadenosine + Orthophosphate <=> Adenine + 2-Deoxy-D-ribose 1-phosphate (R02557, EC 2.4.2.1). Catalysed by purine-nucleoside phosphorylase: deoD.
- dAMP <=> Deoxyadenosine. dAMP + H2O <=> Deoxyadenosine + Orthophosphate (R02088, EC 3.1.3.5, 3.1.3.89). Catalysed by 5'-nucleotidase: nagD; 5'/3'-nucleotidase: surE; 5'-deoxynucleotidase: yfbR (RY075_15930); 5'-nucleotidase / UDP-sugar diphosphatase: ushA.
- Deoxyadenosine => Deoxyinosine. Deoxyadenosine + H2O <=> Deoxyinosine + Ammonia (R02556, EC 3.5.4.4). Catalysed by adenosine deaminase: add.
- Deoxyinosine <=> Hypoxanthine. Deoxyinosine + Orthophosphate <=> Hypoxanthine + 2-Deoxy-D-ribose 1-phosphate (R02748, EC 2.4.2.1). Catalysed by purine-nucleoside phosphorylase: deoD.
- AMP <=> Adenine. AMP + Diphosphate <=> Adenine + 5-Phospho-alpha-D-ribose 1-diphosphate (R00190, EC 2.4.2.7). Catalysed by adenine phosphoribosyltransferase: apt.
- Adenosine <=> Adenine. Adenosine + Orthophosphate <=> Adenine + alpha-D-Ribose 1-phosphate (R01561, EC 2.4.2.1). Catalysed by purine-nucleoside phosphorylase: deoD; purine/pyrimidine-nucleoside phosphorylase: ppnP.
- Xanthine => Xanthosine 5'-phosphate. Xanthosine 5'-phosphate + Diphosphate <=> Xanthine + 5-Phospho-alpha-D-ribose 1-diphosphate (R02142, EC 2.4.2.22, 2.4.2.8). Catalysed by hypoxanthine phosphoribosyltransferase: hpt; xanthine phosphoribosyltransferase: gpt (RY075_04965).
- Xanthosine 5'-phosphate => Xanthosine. Xanthosine 5'-phosphate + H2O <=> Xanthosine + Orthophosphate (R02719, EC 3.1.3.5). Catalysed by 5'-nucleotidase: nagD; 5'/3'-nucleotidase: surE; 5'-nucleotidase / UDP-sugar diphosphatase: ushA.
- Xanthosine <=> Xanthine. Xanthosine + Orthophosphate <=> Xanthine + alpha-D-Ribose 1-phosphate (R02297, EC 2.4.2.1). Catalysed by purine-nucleoside phosphorylase: deoD; purine/pyrimidine-nucleoside phosphorylase: ppnP.
- Urea => HCO3- + Ammonia. Urea + 2 H2O <=> HCO3- + 2 Ammonia (R13420, EC 3.5.1.5). Catalysed by urease subunit alpha: ureC (RY075_19945).
- P1,P4-Bis(5'-adenosyl)tetraphosphate => ADP. P1,P4-Bis(5'-adenosyl)tetraphosphate + H2O <=> 2 ADP (R00125, EC 3.6.1.41). Catalysed by bis(5'-nucleosyl)-tetraphosphatase (symmetrical): apaH (RY075_04070).
- ATP => AMP. ATP + H2O <=> AMP + Diphosphate (R00087, EC 3.6.1.9). Catalysed by nucleoside triphosphate diphosphatase: mazG (RY075_18250).
- 3',5'-Cyclic AMP => AMP. 3',5'-Cyclic AMP + H2O <=> AMP (R00191, EC 3.1.4.53). Catalysed by 3',5'-cyclic-AMP phosphodiesterase: cpdA (RY075_19815).
- ATP => dATP. ATP + Formate <=> dATP + CO2 + H2O (R11634, EC 1.1.98.6). Catalysed by ribonucleoside-triphosphate reductase (formate): nrdD (RY075_03060).
- Guanine => GMP. GMP + Diphosphate <=> Guanine + 5-Phospho-alpha-D-ribose 1-diphosphate (R01229, EC 2.4.2.22, 2.4.2.8). Catalysed by hypoxanthine phosphoribosyltransferase: hpt; xanthine phosphoribosyltransferase: gpt.
- dGMP <=> Deoxyguanosine. dGMP + H2O <=> Deoxyguanosine + Orthophosphate (R01968, EC 3.1.3.5, 3.1.3.89). Catalysed by 5'-nucleotidase: nagD; 5'/3'-nucleotidase: surE; 5'-deoxynucleotidase: yfbR; 5'-nucleotidase / UDP-sugar diphosphatase: ushA.
- N6-Succino-2-amino-2'-deoxyadenylate => dZMP. N6-Succino-2-amino-2'-deoxyadenylate <=> dZMP + Fumarate (R12851, EC 4.3.2.2). Catalysed by adenylosuccinate lyase: purB.
- dZDP => dZTP. dZDP + ATP <=> dZTP + ADP (R12853, EC 2.7.4.6). Catalysed by nucleoside-diphosphate kinase: ndk.
- Deoxyguanosine <=> Guanine. Deoxyguanosine + Orthophosphate <=> Guanine + 2-Deoxy-D-ribose 1-phosphate (R01969, EC 2.4.2.1). Catalysed by purine-nucleoside phosphorylase: deoD.
- GTP => GMP. GTP + H2O <=> GMP + Diphosphate (R00426, EC 3.6.1.9). Catalysed by nucleoside triphosphate diphosphatase: mazG.
- GTP => Guanosine 3'-diphosphate 5'-triphosphate. ATP + GTP <=> AMP + Guanosine 3'-diphosphate 5'-triphosphate (R00429, EC 2.7.6.5). Catalysed by GTP pyrophosphokinase: relA (RY075_18255); GTP diphosphokinase / guanosine-3',5'-bis(diphosphate) 3'-diphosphatase: spoT (RY075_00605).
- Guanosine 3'-diphosphate 5'-triphosphate <=> Guanosine 3',5'-bis(diphosphate). Guanosine 3'-diphosphate 5'-triphosphate + H2O <=> Guanosine 3',5'-bis(diphosphate) + Orthophosphate (R03409, EC 3.6.1.11, 3.6.1.40). Catalysed by exopolyphosphatase / guanosine-5'-triphosphate,3'-diphosphate pyrophosphatase: gppA (RY075_00860), ppx (RY075_16600).
- Guanosine 3',5'-bis(diphosphate) <=> GDP. Guanosine 3',5'-bis(diphosphate) + H2O <=> GDP + Diphosphate (R00336, EC 3.1.7.2). Catalysed by GTP diphosphokinase / guanosine-3',5'-bis(diphosphate) 3'-diphosphatase: spoT.
- GTP => dGTP. GTP + Formate <=> dGTP + CO2 + H2O (R11633, EC 1.1.98.6). Catalysed by ribonucleoside-triphosphate reductase (formate): nrdD.
- IDP <=> ITP. ATP + IDP <=> ADP + ITP (R00722, EC 2.7.4.6). Catalysed by nucleoside-diphosphate kinase: ndk.
- ITP => IMP. ITP + H2O <=> IMP + Diphosphate (R00720, EC 3.6.1.66, 3.6.1.8). Catalysed by nucleoside triphosphate diphosphatase: mazG.
- ADP-ribose => D-Ribose 5-phosphate. ADP-ribose + H2O <=> AMP + D-Ribose 5-phosphate (R01054, EC 3.6.1.13, 3.6.1.-). Catalysed by ADP-ribose diphosphatase: nudF (RY075_19825); ADP compounds hydrolase: nudE (RY075_21470).
- alpha-D-Ribose 1-phosphate <=> D-Ribose 5-phosphate (R01057, EC 5.4.2.2, 5.4.2.7). Catalysed by phosphoglucomutase: pgm (RY075_06760); phosphopentomutase: deoB (RY075_03800).
- dIDP <=> dITP. ATP + dIDP <=> ADP + dITP (R03530, EC 2.7.4.6). Catalysed by nucleoside-diphosphate kinase: ndk.
- 3'-AMP => Adenosine. 3'-AMP + H2O <=> Adenosine + Orthophosphate (R01562, EC 3.1.3.6). Catalysed by 5'/3'-nucleotidase: surE.
- Guanosine 3'-phosphate => Guanosine. Guanosine 3'-phosphate + H2O <=> Guanosine + Orthophosphate (R02148, EC 3.1.3.6). Catalysed by 5'/3'-nucleotidase: surE.
- Sulfate => Adenylyl sulfate. ATP + Sulfate <=> Diphosphate + Adenylyl sulfate (R00529, EC 2.7.7.4). Catalysed by sulfate adenylyltransferase subunit 1: cysN (RY075_18165); sulfate adenylyltransferase subunit 2: cysD (RY075_18170).
- Adenylyl sulfate => 3'-Phosphoadenylyl sulfate. ATP + Adenylyl sulfate <=> ADP + 3'-Phosphoadenylyl sulfate (R00509, EC 2.7.1.25). Catalysed by adenylylsulfate kinase: cysC (RY075_18160).

Name of this pathway: Purine metabolism - Enterobacter sp. JJBC
KEGG pathway entj00230
Class: Metabolism > Nucleotide metabolism

[Modules complete in this genome]
- De novo purine biosynthesis, PRPP + glutamine => IMP (M00048)
- Adenine ribonucleotide biosynthesis, IMP => ADP,ATP (M00049)
- PRPP biosynthesis, ribose-5P => PRPP (M00005)
